# Cardiolipin Biosynthesis CL(a-13:0/14:0/i-16:0/i-20:0) (SMP0230809)

Organism: Homo sapiens
Category: Metabolite Pathway / Metabolic

## Description
Cardiolipin (CL) is an important component of the inner mitochondrial membrane where it constitutes about 20% of the total lipid composition. It is essential for the optimal function of numerous enzymes that are involved in mitochondrial energy metabolism (Wikipedia). Cardiolipin biosynthesis occurs mainly in the mitochondria, but there also exists an alternative synthesis route for CDP-diacylglycerol that takes place in the endoplasmic reticulum. This second route may supplement this pathway. All membrane-localized enzymes are coloured dark green in the image. First, dihydroxyacetone phosphate (or glycerone phosphate) from glycolysis is used by the cytosolic enzyme glycerol-3-phosphate dehydrogenase [NAD(+)] to synthesize sn-glycerol 3-phosphate. Second, the mitochondrial outer membrane enzyme glycerol-3-phosphate acyltransferase esterifies an acyl-group to the sn-1 position of sn-glycerol 3-phosphate to form 1-acyl-sn-glycerol 3-phosphate (lysophosphatidic acid or LPA). Third, the enzyme 1-acyl-sn-glycerol-3-phosphate acyltransferase converts LPA into phosphatidic acid (PA or 1,2-diacyl-sn-glycerol 3-phosphate) by esterifying an acyl-group to the sn-2 position of the glycerol backbone. PA is then transferred to the inner mitochondrial membrane to continue cardiolipin synthesis. Fourth, magnesium-dependent phosphatidate cytidylyltransferase catalyzes the conversion of PA into CDP-diacylglycerol. Fifth, CDP-diacylglycerol--glycerol-3-phosphate 3-phosphatidyltransferase synthesizes phosphatidylglycerophosphate (PGP). Sixth, phosphatidylglycerophosphatase and protein-tyrosine phosphatase dephosphorylates PGP to form phosphatidylglycerol (PG). Last, cardiolipin synthase catalyzes the synthesis of cardiolipin by transferring a phosphatidyl group from a second CDP-diacylglycerol to PG. It requires a divalent metal cation cofactor.

## Reactions among these elements
1. Dihydroxyacetone phosphate + NADH => Glycerol 3-phosphate + NAD; enzyme: Glycerol-3-phosphate dehydrogenase [NAD(+)], cytoplasmic (GPD1)
2. Anteisotridecanoyl-CoA + Glycerol 3-phosphate => Coenzyme A + LysoPA(a-13:0/0:0); enzyme: Glycerol-3-phosphate acyltransferase (GPAM)

## Proteins
Glycerol-3-phosphate dehydrogenase [NAD(+)], cytoplasmic (GPD1, P21695); 1-Acyl-sn-glycerol-3-phosphate acyltransferase epsilon (AGPAT5, Q9NUQ2); Phosphatidate cytidylyltransferase 2 (CDS2, O95674); CDP-diacylglycerol--glycerol-3-phosphate 3-phosphatidyltransferase, mitochondrial (PGS1, Q32NB8); Phosphatidylglycerophosphatase and protein-tyrosine phosphatase 1 (PTPMT1, Q8WUK0); Cardiolipin synthase (CRLS1, Q9UJA2); Glycerol-3-phosphate acyltransferase

## Genes in the diagram
GPAM

## Metabolites
Anteisotridecanoyl-CoA; CDP-DG(i-16:0/i-20:0); Coenzyme A; Cytidine monophosphate; Cytidine triphosphate; Dihydroxyacetone phosphate; Glycerol 3-phosphate; Hydrogen Ion; LysoPA(a-13:0/0:0); NAD; NADH; PG(16:0/16:0); Phosphate; Pyrophosphate; Tetradecanoyl-CoA ; Water

## References
PMID 16678169, PMID 21173190, PMID 22409430, PMID 18238778, PMID 24549054, PMID 7772607, PMID 14702039, PMID 17974005